One subsystem of SRR22360819_bin.13 (ParkinsonLab/Chicken_microbiome), a genome-scale metabolic model of an organism or community that the file does not name: 6 reactions and 1 gene.

1. 4-hydroxybenzaldehyde:NAD+ oxidoreductase, EC 1.2.1.28
   H2O + NAD + p-Hydroxybenzaldehyde ⇌ 2 H+ + NADH + 4-Hydroxybenzoate  (cytosol)

2. Benzaldehyde:NAD+ oxidoreductase, EC 1.2.1.28
   H2O + NAD + Benzaldehyde ⇌ 2 H+ + NADH + Benzoate  (cytosol)
   Genes: k141_161366_23876_22596

3. p-Methylbenzaldehyde:NADP+ oxidoreductase, EC 1.2.1.7
   H2O + NADP + p-Tolualdehyde ⇌ 2 H+ + NADPH + Toluate  (cytosol)
   Genes: k141_161366_23876_22596

4. rxn03934, EC 1.2.1.7
   H2O + NADP + o-Tolualdehyde ⇌ 2 H+ + NADPH + o-Toluate  (cytosol)
   Genes: k141_161366_23876_22596

5. rxn03935, EC 1.2.1.7
   H2O + NADP + m-Tolualdehyde ⇌ 2 H+ + NADPH + m-toluate  (cytosol)
   Genes: k141_161366_23876_22596

6. 3-hydroxybenzaldehyde:NAD+ oxidoreductase, EC 1.2.1.28
   H2O + NAD + 3-Hydroxybenzaldehyde ⇌ 2 H+ + NADH + 3-Hydroxybenzoate  (cytosol)

Subsystem: D-phenylglycine degradation